Path2Models BMID000000140969: Phosphonate and phosphinate metabolism
Organism: Desulfitobacterium hafniense (strain Y51)
2 reactions and 2 genes.
The model assigns no subsystems; reactions are grouped by the KEGG pathway of their KEGG reaction, so a group may be only a fragment of its pathway. Arrows are two-way because the pipeline did not curate directions.

1. acetyl-CoA:demethylphosphinothricin N-acetyltransferase, EC 2.3.1.-
   H(+) + CoA + N-acetyl demethylphosphinothricin <-> acetyl-CoA(4-) + demethyl-phosphinothricin  (intracellular)
   Genes: DSY1867

2. alpha-D-Ribose-1,2-cyclic-phosphate-5-phosphate + H2O <=> D-Ribose 1,5-bisphosphate, EC 3.1.4.55
   kegg_C20440 + H2O <-> alpha-D-ribose 1,5-bisphosphate  (intracellular)
   Genes: DSY3529